KBase model GCF_000013225.1, a genome-scale metabolic model of Synechococcus sp. JA-2-3B'a(2-13): subsystems with one or two reactions
The model file names no subsystems; reactions are grouped by the subsystem or pathway that their identifiers have in BiGG, VMH, KEGG or MetaCyc, so a group may be only a fragment of its pathway.

Biosynthesis of siderophore group nonribosomal peptides
1. Isochorismate pyruvate-hydrolase (rxn02177_c0), EC 3.3.2.1
   H2O + Isochorismate => Pyruvate + 2,3-Dihydroxy-2,3-dihydrobenzoate  (cytosol)
   Genes: CYB_RS03780

Lysine degradation
1. L-lysine carboxy-lyase (cadaverine-forming) (rxn00322_c0), EC 4.1.1.18
   L-Lysine + H+ => CO2 + Cadaverine  (cytosol)
   Genes: CYB_RS02285
2. 6-Amino-2-oxohexanoate cyclation (rxn02916_c0)
   2-Oxo-6-aminocaproate => H2O + H+ + delta1-Piperideine-2-carboxylate  (cytosol)

(aminomethyl)phosphonate degradation
1. diphosphate phosphohydrolase (rxn00001_c0), EC 3.6.1.1
   H2O + PPi => 2 Phosphate + H+  (cytosol)
   Genes: CYB_RS10685

Cysteine Metabolism
1. O3-acetyl-L-serine:thiosulfate 2-amino-2-carboxyethyltransferase (reducing, L-cysteine-forming) (rxn05733_c0), EC 2.5.1.47, 2.5.1.49
   H2S2O3 + O-Acetyl-L-serine + trdrd => Acetate + H+ + Sulfite + L-Cysteine + trdox  (cytosol)
   Genes: CYB_RS09440 and CYB_RS11030

Glycerolipid metabolism
1. glycerol:NAD+ 2-oxidoreductase (rxn00762_c0), EC 1.1.1.6
   NAD + Glycerol <=> NADH + H+ + Glycerone  (cytosol)
   Genes: CYB_RS01600
2. Glycerol:NAD+ oxidoreductase (rxn00763_c0), EC 1.1.1.-, 1.1.1.1, 1.1.1.21
   NAD + Glycerol <=> NADH + H+ + D-Glyceraldehyde  (cytosol)
   Genes: CYB_RS01150

Taurine and hypotaurine metabolism
1. ATP:acetate phosphotransferase (rxn00225_c0), EC 2.7.2.1, 2.7.2.15
   ATP + Acetate <=> ADP + Acetylphosphate  (cytosol)
   Genes: CYB_RS06585

Transport, Vacuolar
1. H2Ot5 (rxn05319_c0)
   H2O [cytosol] => H2O [extracellular space]

Inositol phosphate metabolism
1. 1D-myo-Inositol 1-phosphate phosphohydrolase (rxn00881_c0), EC 3.1.3.25
   H2O + Inositol 1-phosphate => Phosphate + L-Inositol  (cytosol)
   Genes: CYB_RS10340
2. 1D-myo-Inositol 4-phosphate phosphohydrolase (rxn00882_c0), EC 3.1.3.25
   H2O + Inositol 4-phosphate => Phosphate + L-Inositol  (cytosol)
   Genes: CYB_RS10340

Purine and Pyrimidine Biosynthesis
1. dihydroorotic acid (menaquinone-8) (rxn08336_c0), EC 1.3.3.1
   S-Dihydroorotate + Menaquinone 8 => Orotate + Menaquinol 8  (cytosol)
   Genes: CYB_RS10870

poly(ribitol phosphate) wall teichoic acid biosynthesis I (B. subtilis)
1. UDP-N-acetyl-D-mannosamine:N-acetyl-beta-D-glucosaminyldiphosphoundecaprenol beta-1,4-N-acetylmannosaminyltransferase (rxn03852_c0), EC 2.4.1.187
   UDP-N-acetyl-D-mannosamine + Undecaprenyl diphospho N-acetyl-glucosamine <=> UDP + N-Acetyl-beta-D-mannosaminyl-1,4-N-acetyl-D- glucosaminyldiphosphoundecaprenol  (cytosol)
   Genes: CYB_RS08980

Cyanoamino acid metabolism
1. (5-Glutamyl)-peptide:amino-acid 5-glutamyltransferase (rxn02791_c0), EC 2.3.2.2
   L-Glutamate + L-3-Cyanoalanine <=> H2O + gamma-Glutamyl-beta-cyanoalanine  (cytosol)
   Genes: CYB_RS09965

Butirosin and neomycin biosynthesis
1. FMNH2:NAD+ oxidoreductase (rxn03974_c0), EC 1.5.1.-, 1.5.1.29, 1.5.1.39
   NADH + FMN + 2 H+ => NAD + FMNH2  (cytosol)
   Genes: CYB_RS09985 and CYB_RS06905

catechol degradation to beta-ketoadipate
1. 2,5-Dihydro-5-oxofuran-2-acetate lyase (decyclizing) (rxn02782_c0), EC 5.5.1.1
   Muconolactone <=> H+ + cis,cis-Muconate  (cytosol)
   Genes: CYB_RS10220

Teichoic acid biosynthesis
1. trans-hexaprenyltranstransferase (rxn03891_c0), EC 2.5.1.-, 2.5.1.30
   Isopentenyldiphosphate + all-trans-Hexaprenyl diphosphate => PPi + H+ + all-trans-Heptaprenyl diphosphate  (cytosol)
   Genes: CYB_RS02135

superpathway of phospholipid biosynthesis I (bacteria)
1. acyl-CoA:sn-glycerol-3-phosphate 1-O-acyltransferase (rxn10204_c0), EC 2.3.1.15
   Glycerol-3-phosphate + strcoa => CoA + 1-octadecanoyl-sn-glycerol 3-phosphate  (cytosol)
   Genes: CYB_RS11150 and CYB_RS01510

Peptidoglycan Metabolism
1. Undecaprenyl-diphospho-N-acetylmuramoyl-(N-acetylglucosamine)- (rxn03406_c0), EC 6.3.1.2
   ATP + NH3 + Undecaprenyl-diphospho-N-acetylmuramoyl-(N-acetylglucosamine)-L-alanyl-D-glutamyl-L-lysyl-D-alanyl-D-alanine => ADP + Phosphate + H+ + Undecaprenyl-diphospho-N-acetylmuramoyl-(N-acetylglucosamine)-L-alanyl-D-glutaminyl-L-lysyl-D-alanyl-D-alanine  (cytosol)
   Genes: CYB_RS04795 and CYB_RS13350

Sulfur metabolism
1. AMP,sulfite:thioredoxin-disulfide oxidoreductase(adenosine-5'-phosphosulfate-forming) (rxn05256_c0), EC 1.8.4.10
   APS + trdrd => AMP + H+ + Sulfite + trdox  (cytosol)
   Genes: CYB_RS02070
2. adenosine 3',5'-bisphosphate,sulfite:oxidized-thioredoxin oxidoreductase (3'-phosphoadenosine-5'-phosphosulfate -forming) (rxn05239_c0), EC 1.8.4.8
   3-phosphoadenylylsulfate + trdrd => Adenosine 3-5-bisphosphate + H+ + Sulfite + trdox  (cytosol)
   Genes: CYB_RS02070

Galactose metabolism
1. ATP:D-tagatose-6-phosphate 1-phosphotransferase (rxn02314_c0), EC 2.7.1.11, 2.7.1.144, 2.7.1.56
   ATP + D-Tagatose 6-phosphate <=> ADP + H+ + D-Tagatose 1,6-biphosphate  (cytosol)
   Genes: CYB_RS10485
2. UDPglucose 4-epimerase (rxn00214_c0), EC 5.1.3.2
   UDP-glucose <=> UDP-galactose  (cytosol)
   Genes: CYB_RS10460

Propanoate metabolism
1. propanoyl-CoA:formate C-propanoyltransferase (rxn04794_c0), EC 2.3.1.-, 2.3.1.54
   CoA + 2-Oxobutyrate <=> Formate + Propionyl-CoA  (cytosol)
   Genes: CYB_RS01170
2. ATP:propanoate phosphotransferase (rxn00985_c0), EC 2.7.2.1, 2.7.2.15
   ATP + Propionate <=> ADP + Propionyl phosphate  (cytosol)
   Genes: CYB_RS06585

Lipoic acid metabolism
1. ATP:lipoate adenylyltransferase (rxn07584_c0), EC 2.7.7.63
   ATP + Lipoate <=> PPi + Lipoyl-AMP  (cytosol)
   Genes: CYB_RS06090

superoxide radicals degradation
1. Superoxide:superoxide oxidoreductase (rxn00206_c0), EC 1.15.1.1
   2 H+ + 2 O2- => O2 + H2O2  (cytosol)
   Genes: CYB_RS11950

superpathway of chorismate metabolism
1. GTP 7,8-8,9-dihydrolase (rxn00299_c0), EC 3.5.4.16
   H2O + GTP => Formate + H+ + 7,8-Dihydroneopterin 3'-triphosphate  (cytosol)
   Genes: CYB_RS00895
2. 1,4-dihydroxy-2-naphthoate octaprenyltransferase (rxn08333_c0), EC 2.5.1.74
   1-4-Dihydroxy-2-naphthoate + Farnesylfarnesylgeraniol => CO2 + PPi + 2-Demethylmenaquinol 8  (cytosol)

choline-O-sulfate degradation
1. Choline sulfate sulfohydrolase (rxn00756_c0), EC 3.1.6.6
   H2O + Choline sulfate => Sulfate + H+ + Choline  (cytosol)
   Genes: CYB_RS09950

Citric Acid Cycle
1. fumarate reductase (rxn08527_c0), EC 1.3.99.1
   Fumarate + Menaquinol 8 <=> Succinate + Menaquinone 8  (cytosol)
   Genes: CYB_RS10135 or (CYB_RS10135 and CYB_RS11915)
2. fumarate reductase (rxn08528_c0), EC 1.3.99.1
   Fumarate + 2-Demethylmenaquinol 8 <=> Succinate + 2-Demethylmenaquinone 8  (cytosol)
   Genes: CYB_RS10135 or (CYB_RS10135 and CYB_RS11915)

Tyrosine metabolism
1. Tyramine:oxygen oxidoreductase(deaminating)(flavin-containing) (rxn01715_c0), EC 1.4.3.21, 1.4.3.4, 1.4.3.6
   H2O + O2 + Tyramine => NH3 + H2O2 + 4-Hydroxyphenylacetaldehyde  (cytosol)
   Genes: CYB_RS13305

Oxidoreduction of electron transfer metabolites
1. NADH dehydrogenase (ubiquinone-8 & 3.5 protons) (rxn10122_c0), EC 1.6.5.3
   NADH [cytosol] + 4.5 H+ [cytosol] + Ubiquinone-8 [cytosol] <=> NAD [cytosol] + 3.5 H+ [extracellular space] + Ubiquinol-8 [cytosol]
   Genes: (CYB_RS06080 and CYB_RS11110 and CYB_RS04130 and CYB_RS08430 and CYB_RS04145 and CYB_RS11115 and CYB_RS11120) or (CYB_RS06075 and CYB_RS00540)

rubber biosynthesis
1. Farnesyl diphosphate:Isopentenyl diphosphate farnesyl cistransferase (rxn03843_c0), EC 2.5.1.-
   Isopentenyldiphosphate + Farnesyldiphosphate => PPi + H+ + trans,trans,cis-Geranylgeranyl diphosphate  (cytosol)
   Genes: CYB_RS07830

Lipid A-core biosynthesis (E. coli K-12)
1. heptosyltransferase I (LPS core synthesis) (rxn08710_c0), EC 2.4.-.-
   3 H+ + kdo2-lipid a + ADP-L-glycero-D-manno-heptose => ADP + heptosyl-kdo2-lipidA  (cytosol)
2. heptosyltransferase II (LPS core synthesis) (rxn08711_c0), EC 2.-.-.-
   ADP-L-glycero-D-manno-heptose + heptosyl-kdo2-lipidA <=> ADP + heptosyl-heptosyl-kdo2-lipidA  (cytosol)
   Genes: CYB_RS09430 and CYB_RS01590 and CYB_RS02180

heterolactic fermentation
1. rxn11040 (rxn11040_c0), EC 1.1.1.343, 1.1.1.44
   NAD + 6-Phospho-D-gluconate <=> NADH + CO2 + D-Ribulose5-phosphate  (cytosol)
   Genes: CYB_RS11785

ATP biosynthesis
1. F(1)-ATPase (rxn10042_c0), EC 3.6.3.14, 7.1.2.2
   ADP [cytosol] + Phosphate [cytosol] + 4 H+ [extracellular space] <=> H2O [cytosol] + ATP [cytosol] + 3 H+ [cytosol]
   Genes: CYB_RS12735 and CYB_RS10590 and CYB_RS12740 and CYB_RS11900 and CYB_RS12730

adenosylcobalamin biosynthesis II (aerobic)
1. S-adenosyl-L-methionine:uroporphyrinogen-III C-methyltransferase (rxn05005_c0), EC 2.1.1.107
   S-Adenosyl-L-methionine + UroporphyrinogenIII <=> S-Adenosyl-homocysteine + H+ + Precorrin 1  (cytosol)
   Genes: CYB_RS04960 and CYB_RS02685
2. S-adenosyl-L-methionine:precorrin-1 C-methyltransferase (rxn05006_c0), EC 2.1.1.107
   S-Adenosyl-L-methionine + Precorrin 1 <=> S-Adenosyl-homocysteine + Precorrin 2  (cytosol)
   Genes: CYB_RS04960 and CYB_RS02685

D-Alanine metabolism
1. alanine racemase (rxn00283_c0), EC 5.1.1.1
   L-Alanine <=> D-Alanine  (cytosol)
   Genes: CYB_RS03110
2. D-AlanineD-Alanine ligase (ADP-forming) (rxn00851_c0), EC 6.3.2.4
   ATP + 2 D-Alanine => ADP + Phosphate + H+ + Ala-Ala  (cytosol)

Butanoate metabolism
1. Acetoacetate:CoA ligase (AMP-forming) (rxn00988_c0), EC 6.2.1.16
   ATP + CoA + Acetoacetate => PPi + AMP + H+ + Acetoacetyl-CoA  (cytosol)
   Genes: CYB_RS10400

aerobic respiration I (cytochrome c)
1. dihydronicotinamide adenine dinucleotide-coenzyme Q reductase (rxn08975_c0), EC 1.6.5.2, 1.6.5.3, 1.6.5.9
   NADH + H+ + Ubiquinone-8 => NAD + Ubiquinol-8  (cytosol)
   Genes: CYB_RS08325
2. fumarate reductase complex (i.e. FRD, involved in anaerobic respiration, repressed in aerobic respiration) (rxn09272_c0), EC 1.3.5.1, 1.3.99.1
   Succinate + Ubiquinone-8 <=> Fumarate + Ubiquinol-8  (cytosol)
   Genes: CYB_RS10135 or (CYB_RS10135 and CYB_RS11915)

ophiobolin F biosynthesis
1. geranylgeranyl-diphosphate:isopentenyl-diphosphate transtransferase (rxn05287_c0), EC 2.5.1.81
   Isopentenyldiphosphate + Geranylgeranyl diphosphate => PPi + H+ + pendp  (cytosol)
   Genes: CYB_RS02135

enterobacterial common antigen biosynthesis
1. UDP-N-acetyl-D-glucosamine:undecaprenyl-phosphate N-acetyl-D-glucosamine phosphotransferase (rxn08040_c0), EC 2.7.8.33
   UDP-N-acetylglucosamine + Undecaprenylphosphate <=> UMP + Undecaprenyl diphospho N-acetyl-glucosamine  (cytosol)
   Genes: CYB_RS13380

Quinone Biosynthesis
1. PPTT (rxn03892_c0), EC 2.5.1.-, 2.5.1.33
   Isopentenyldiphosphate + pendp => PPi + H+ + all-trans-Hexaprenyl diphosphate  (cytosol)
   Genes: CYB_RS02135

Selenocompound metabolism
1. ATP:selenide, water phosphotransferase (rxn02569_c0), EC 2.7.9.3
   H2O + ATP + Selenide <=> Phosphate + AMP + 2 H+ + Selenophosphate  (cytosol)
   Genes: CYB_RS12920 and CYB_RS05620

long-chain fatty acid activation
1. acyl-coenzyme A ligase (rxn09449_c0), EC 6.2.1.3
   ATP + CoA + ocdca => PPi + AMP + H+ + strcoa  (cytosol)
   Genes: CYB_RS10400
2. acyl-coenzyme A ligase (rxn05736_c0), EC 6.2.1.3
   ATP + CoA + Myristic acid => PPi + AMP + H+ + Myristoyl-CoA  (cytosol)
   Genes: CYB_RS10400

Carbon fixation pathways in prokaryotes
1. Succinate:(acceptor) oxidoreductase (rxn00288_c0), EC 1.3.99.1
   Fumarate + FADH2 => FAD + Succinate + H+  (cytosol)
   Genes: CYB_RS10135 and CYB_RS11915

Channel-type facilitator
1. potassium transport out via proton antiport (rxn05596_c0), EC 2.A.37.-.-
   H+ [extracellular space] + K+ [cytosol] <=> H+ [cytosol] + K+ [extracellular space]
   Genes: CYB_RS06360 or CYB_RS06355

Nucleotide Metabolism
1. adenylate kinase (Inorganic triphosphate) (rxn10052_c0)
   AMP + Triphosphate <=> ADP + PPi  (cytosol)
   Genes: CYB_RS12445

arsenic detoxification (mammals)
1. arsenite transporter via uniport (rxn05507_c0)
   Arsenite [cytosol] <=> Arsenite [extracellular space]
   Genes: CYB_RS09055

Aminobenzoate degradation
1. 4-Nitrophenyl phosphate phosphohydrolase (rxn02166_c0), EC 3.1.3.1, 3.1.3.2, 3.1.3.41
   H2O + 4-Nitrophenyl phosphate => Phosphate + PNP  (cytosol)
   Genes: CYB_RS01285 and CYB_RS05690

superpathway of histidine, purine, and pyrimidine biosynthesis
1. (S)-dihydroorotate:quinone oxidoreductase (rxn08335_c0), EC 1.3.3.1, 1.3.5.2
   S-Dihydroorotate + Ubiquinone-8 => Orotate + Ubiquinol-8  (cytosol)
   Genes: CYB_RS10870

Transport, Outer Membrane Porin
1. Potassium uptake (rxn05206_c0), EC 1.A.1.-.-
   K+ [extracellular space] <=> K+ [cytosol]
   Genes: CYB_RS14035

sedoheptulose bisphosphate bypass
1. ATP:Sedoheptulose 7-phosphate 1-phosphotransferase (rxn01343_c0), EC 2.7.1.11
   ATP + Sedoheptulose7-phosphate <=> ADP + H+ + Sedoheptulose 1,7-bisphosphate  (cytosol)
   Genes: CYB_RS10485

pentose phosphate pathway (oxidative branch) I
1. D-glucose-6-phosphate:NADP+ 1-oxidoreductase (rxn00604_c0), EC 1.1.1.363, 1.1.1.49
   NADP + D-glucose-6-phosphate <=> NADPH + H+ + 6-phospho-D-glucono-1-5-lactone  (cytosol)
   Genes: CYB_RS09455

Fatty acid activation
1. fatty-acid--CoA ligase (octadecenoate) (rxn09448_c0)
   ATP + CoA + octadecenoate => PPi + AMP + Octadecenoyl-CoA  (cytosol)
   Genes: CYB_RS10400

L-leucine degradation I
1. 4-methyl-2-oxopentanoate:NAD+ oxidoreductase (CoA-mehtylpropanoylating) (rxn01207_c0), EC 1.2.1.25
   NAD + CoA + 4MOP => NADH + CO2 + Isovaleryl-CoA  (cytosol)

Transport, extracellular
1. calcium transport in/out via proton antiporter (rxn05514_c0), EC 2.A.19.-.-
   Ca2+ [extracellular space] + H+ [cytosol] => Ca2+ [cytosol] + H+ [extracellular space]

Lipids
1. b-ketoacyl synthetase (n-C14:0) (rxn05744_c0)
   12 NADPH + Acetyl-CoA + 17 H+ + 6 Malonyl-CoA => 5 H2O + 12 NADP + 7 CoA + 6 CO2 + Myristic acid  (cytosol)

Fatty acid synthesis
1. b-ketoacyl synthetase (n-C18:1) (rxn10030_c0)
   15 NADPH + Acetyl-CoA + 22 H+ + 8 Malonyl-CoA => 7 H2O + 15 NADP + 9 CoA + 8 CO2 + octadecenoate  (cytosol)

L-isoleucine degradation I
1. (S)-3-methyl-2-oxopentanoate:NAD+ 2-oxidoreductase (CoA-methylbutanoylating) (rxn02269_c0), EC 1.2.1.-, 1.2.1.25
   NAD + CoA + 3MOP => NADH + CO2 + 2-Methylbutyryl-CoA  (cytosol)

Valine, leucine, and isoleucine metabolism
1. 3-isopropylmalate dehydrogenase (rxn13022_c0)
   NAD + 2-Isopropylmalate => NADH + CO2 + 4MOP  (cytosol)

L-lysine biosynthesis I
1. L-Aspartate-4-semialdehyde hydro-lyase (adding pyruvate and cyclizing) (rxn01644_c0), EC 4.2.1.52
   Pyruvate + L-Aspartate4-semialdehyde => 2 H2O + H+ + Dihydrodipicolinate  (cytosol)

superpathway of (Kdo)2-lipid A biosynthesis
1. D-arabinose-5-phosphate aldose-ketose-isomerase (rxn01117_c0), EC 5.3.1.13
   D-Ribulose5-phosphate => D-Arabinose5-phosphate  (cytosol)